Cardiolipin Biosynthesis CL(i-14:0/a-15:0/i-18:0/i-21:0)[rac] (SMP0418293)

Organism: Mus musculus
Category: Metabolite Pathway / Metabolic

Description
Cardiolipin (CL) is an important component of the inner mitochondrial membrane where it constitutes about 20% of the total lipid composition. It is essential for the optimal function of numerous enzymes that are involved in mitochondrial energy metabolism (Wikipedia). Cardiolipin biosynthesis occurs mainly in the mitochondria, but there also exists an alternative synthesis route for CDP-diacylglycerol that takes place in the endoplasmic reticulum. This second route may supplement this pathway. All membrane-localized enzymes are coloured dark green in the image. First, dihydroxyacetone phosphate (or glycerone phosphate) from glycolysis is used by the cytosolic enzyme glycerol-3-phosphate dehydrogenase [NAD(+)] to synthesize sn-glycerol 3-phosphate. Second, the mitochondrial outer membrane enzyme glycerol-3-phosphate acyltransferase esterifies an acyl-group to the sn-1 position of sn-glycerol 3-phosphate to form 1-acyl-sn-glycerol 3-phosphate (lysophosphatidic acid or LPA). Third, the enzyme 1-acyl-sn-glycerol-3-phosphate acyltransferase converts LPA into phosphatidic acid (PA or 1,2-diacyl-sn-glycerol 3-phosphate) by esterifying an acyl-group to the sn-2 position of the glycerol backbone. PA is then transferred to the inner mitochondrial membrane to continue cardiolipin synthesis. Fourth, magnesium-dependent phosphatidate cytidylyltransferase catalyzes the conversion of PA into CDP-diacylglycerol. Fifth, CDP-diacylglycerol--glycerol-3-phosphate 3-phosphatidyltransferase synthesizes phosphatidylglycerophosphate (PGP). Sixth, phosphatidylglycerophosphatase and protein-tyrosine phosphatase dephosphorylates PGP to form phosphatidylglycerol (PG). Last, cardiolipin synthase catalyzes the synthesis of cardiolipin by transferring a phosphatidyl group from a second CDP-diacylglycerol to PG. It requires a divalent metal cation cofactor.

Reactions among these elements
1. Dihydroxyacetone phosphate + NADH => Glycerol 3-phosphate + NAD; enzyme: Glycerol-3-phosphate dehydrogenase [NAD(+)], cytoplasmic (Gpd1)
2. Isotetradecanoyl-CoA + Glycerol 3-phosphate => Coenzyme A + LysoPA(i-14:0/0:0); enzyme: Glycerol-3-phosphate acyltransferase
3. LysoPA(i-14:0/0:0) + Anteisopentadecanoyl-CoA => PA(i-14:0/a-15:0) + Coenzyme A; enzyme: 1-Acyl-sn-glycerol-3-phosphate acyltransferase epsilon
4. Cytidine triphosphate + PA(i-14:0/a-15:0) => Pyrophosphate + CDP-DG(i-14:0/a-15:0); enzyme: Phosphatidate cytidylyltransferase 2
5. CDP-DG(i-14:0/a-15:0) + Glycerol 3-phosphate => PGP(i-14:0/a-15:0) + Cytidine monophosphate; enzyme: CDP-diacylglycerol--glycerol-3-phosphate 3-phosphatidyltransferase, mitochondrial

Proteins
Glycerol-3-phosphate dehydrogenase [NAD(+)], cytoplasmic (Gpd1, P13707); Glycerol-3-phosphate dehydrogenase [NAD(+)], cytoplasmic (Gpd1, Q5DTS5); 1-Acyl-sn-glycerol-3-phosphate acyltransferase epsilon (Agpat5, Q9D1E8); 1-acyl-sn-glycerol-3-phosphate acyltransferase epsilon (Agpat5, Q8CGN6); Phosphatidate cytidylyltransferase 2 (Cds2, Q99L43); Phosphatidate cytidylyltransferase 2 (Cds2, Q6NSU1); CDP-diacylglycerol--glycerol-3-phosphate 3-phosphatidyltransferase, mitochondrial (Pgs1, Q8BHF7); CDP-diacylglycerol--glycerol-3-phosphate 3-phosphatidyltransferase, mitochondrial (Pgs1, Q8R4R7); Phosphatidylglycerophosphatase and protein-tyrosine phosphatase 1 (Ptpmt1, Q66GT5); Phosphatidylglycerophosphatase and protein-tyrosine phosphatase 1 (Ptpmt1, Q9D622); Glycerol-3-phosphate acyltransferase; Cardiolipin synthase

Genes in the diagram
Gpam, Crls1

Metabolites
Anteisopentadecanoyl-CoA; CDP-DG(i-14:0/a-15:0); CDP-DG(i-18:0/i-21:0); Coenzyme A; Cytidine monophosphate; Cytidine triphosphate; Dihydroxyacetone phosphate; Glycerol 3-phosphate; Hydrogen Ion; Isotetradecanoyl-CoA; LysoPA(i-14:0/0:0); NAD; NADH; PA(i-14:0/a-15:0); PG(16:0/16:0); PGP(i-14:0/a-15:0); Phosphate; Pyrophosphate; Water

References
PMID 3027100, PMID 3755721, PMID 3015943, PMID 1721057, PMID 16682971, PMID 16141072